One subsystem of KBase model GCF_000026325.1, a genome-scale metabolic model of Escherichia coli UMN026: 3 reactions and 4 genes.
The model file names no subsystems; reactions are grouped by the subsystem or pathway that their identifiers have in BiGG, VMH, KEGG or MetaCyc, so a group may be only a fragment of its pathway.

- ATP + Acetate ⇌ ADP + Acetylphosphate in the cytosol. ATP:acetate phosphotransferase (EC 2.7.2.1, 2.7.2.15), encoded by ECUMN_2635 and ECUMN_3599. KEGG R00315.
- Phosphate + Acetyl-CoA ⇌ CoA + Acetylphosphate in the cytosol. acetyl-CoA:phosphate acetyltransferase (EC 2.3.1.8), encoded by ECUMN_2636. KEGG R00230.
- O2 + 2-Oxoglutarate + Taurine → CO2 + Succinate + Sulfite + Aminoacetaldehyde in the cytosol. Taurine, 2-oxoglutarate:O2 oxidoreductase (sulfite-forming) (EC 1.14.11.17), encoded by ECUMN_0408. KEGG R05320.

Genes: ECUMN_2635, ECUMN_3599, ECUMN_2636, ECUMN_0408

Subsystem: Taurine and hypotaurine metabolism